ARA (lmarmiesse/TIMViz): apigenin glycosides biosynthesis
Organism: Arabidopsis thaliana
4 reactions and 3 genes.

1. RXN-5021 (RXN_5021), EC 2.4.1.81
   UDP-D-glucose + apigenin => UDP + 7-O-β-D-glucosyl-apigenin  (cytosol)
   Genes: UGT73B2 [AT4G34135] or UGT73B3 [AT4G34131] or AT1G51210

2. FLAVONE-APIOSYLTRANSFERASE-RXN (FLAVONE_APIOSYLTRANSFERASE_RXN), EC 2.4.2.25
   7-O-β-D-glucosyl-apigenin + UDP-D-apiose => H+ + UDP + 7-O-(β-D-apiofuranosyl-(1-2)-β-D-glucosyl)-apigenin  (cytosol)

3. RXN-9699 (RXN_9699), EC 2.4.1.236
   7-O-β-D-glucosyl-apigenin + UDP-L-rhamnose => H+ + UDP + apigenin 7-O-neohesperidoside  (cytosol)

4. RXN-9700 (RXN_9700), EC 2.3.1.115
   7-O-β-D-glucosyl-apigenin + malonyl-CoA => CoA + apigenin 7-O(6-malonyl-β-D-glucoside)  (cytosol)